Histidine metabolism in Escherichia coli 2733950
Subsystem of AGORA2 Escherichia coli 2733950, a genome-scale metabolic model of Escherichia coli 2733950, version 2.01. It holds 16 reactions and 18 genes.

1. ATP phosphoribosyltransferase (ATPPRT), EC 2.4.2.17
   ATP + 5-Phospho-alpha-D-ribose 1-diphosphate -> Diphosphate + 1-(5-Phosphoribosyl)-ATP  (cytosol)
   Genes: 1125635.3.2492_1.peg

2. phosphoribosyl-ATP pyrophosphatase (PRATPP), EC 3.6.1.31
   Water + 1-(5-Phosphoribosyl)-ATP -> proton + Diphosphate + 1-(5-Phosphoribosyl)-AMP  (cytosol)
   Genes: 1125635.3.2499_5_4.peg

3. phosphoribosyl-AMP cyclohydrolase (PRAMPC), EC 3.5.4.19
   Water + 1-(5-Phosphoribosyl)-AMP -> 1-(5-Phosphoribosyl)-5-[(5-phosphoribosylamino)methylideneamino]imidazole-4-carboxamide  (cytosol)
   Genes: 1125635.3.2499_5_4.peg

4. 1-(5-phosphoribosyl)-5-[(5-phosphoribosylamino)methylideneamino)imidazole-4-carboxamide isomerase (PRMICI), EC 5.3.1.16
   1-(5-Phosphoribosyl)-5-[(5-phosphoribosylamino)methylideneamino]imidazole-4-carboxamide <-> 5-[(5-phospho-1-deoxyribulos-1-ylamino)methylideneamino]-1-(5-phosphoribosyl)imidazole-4-carboxamide  (cytosol)
   Genes: 1125635.3.2497_6.peg

5. Imidazole-glycerol-3-phosphate synthase (IG3PS), EC 2.4.2.-
   L-glutamine + 5-[(5-phospho-1-deoxyribulos-1-ylamino)methylideneamino]-1-(5-phosphoribosyl)imidazole-4-carboxamide -> 5-Amino-1-(5-Phospho-D-ribosyl)imidazole-4-carboxamide + D-erythro-1-(Imidazol-4-yl)glycerol 3-phosphate + L-glutamate + proton  (cytosol)
   Genes: 1125635.3.2496_7.peg

6. imidazoleglycerol-phosphate dehydratase (IGPDH), EC 4.2.1.19
   D-erythro-1-(Imidazol-4-yl)glycerol 3-phosphate -> Water + 3-(Imidazol-4-yl)-2-oxopropyl phosphate  (cytosol)
   Genes: 1125635.3.2495_11_8.peg

7. Histidinol-phosphate aminotransferase (EC 2.6.1.9) (HSTPTr)
   2-Oxoglutarate + L-Histidinol phosphate <-> L-glutamate + 3-(Imidazol-4-yl)-2-oxopropyl phosphate  (cytosol)
   Genes: 1125635.3.2494_9.peg

8. formimidoylglutamase (FGLU), EC 3.5.3.8
   N-Formimidoyl-L-glutamate + Water + proton -> Formamide + L-glutamate  (cytosol)
   Genes: EC2733950_RS23450

9. histidinol-phosphatase (HISTP), EC 3.1.3.15
   Water + L-Histidinol phosphate -> L-Histidinol + hydrogenphosphate  (cytosol)
   Genes: 1125635.3.2495_11_8.peg

10. histidinol dehydrogenase (HISTD), EC 1.1.1.23
   Water + L-Histidinol + 2 Nicotinamide adenine dinucleotide -> 3 proton + L-histidine + 2 Nicotinamide adenine dinucleotide - reduced  (cytosol)
   Genes: 1125635.3.2493_15.peg

11. Histidine Decarboxylase (HISDC), EC 4.1.1.22, 4.1.1.28
   proton + L-histidine -> Carbon dioxide + Histamine  (cytosol)
   Genes: EC2733950_RS23235 or WP_001005579.1

12. L-histidinol:NAD+ oxidoreductase (HISTDOX)
   L-Histidinol + Nicotinamide adenine dinucleotide <-> proton + L-Histidinal + Nicotinamide adenine dinucleotide - reduced  (cytosol)
   Genes: (EC2733950_RS12640 or WP_001400564.1) or (WP_001400564.1 or EC2733950_RS12640)

13. L-histidinal:NAD+ oxidoreductase (HISTLOX)
   Water + L-Histidinal + Nicotinamide adenine dinucleotide -> 2 proton + L-histidine + Nicotinamide adenine dinucleotide - reduced  (cytosol)
   Genes: (WP_001400564.1 or EC2733950_RS12640) or (WP_001400564.1 or EC2733950_RS12640)

14. Imidazole Acetaldeyde Dehydrogenase (IMACTD), EC 1.2.1.3
   Water + imidazole-4-acetaldehyde + Nicotinamide adenine dinucleotide -> 2 proton + imidazol-4-ylacetate + Nicotinamide adenine dinucleotide - reduced  (cytosol)
   Genes: WP_001400308.1 or WP_000183976.1 or WP_000153502.1 or WP_000138627.1

15. iad[c] amidohydrolase (INHINDH), EC 3.5.1.4
   Water + Indole-3-acetamide -> indole-3-acetate + Ammonium  (cytosol)
   Genes: EC2733950_RS03160

16. N-Formyl-L-aspartate amidohydrolase (NFASPAH)
   Water + N-Formyl-L-aspartate <-> L-aspartate + Formate  (cytosol)
   Genes: EC2733950_RS11010